sucrose degradation II (sucrose synthase) in an organism or community that the file does not name
Subsystem of BL7 (wtscott31/megasphaera-mjr8396c-gem), a genome-scale metabolic model of an organism or community that the file does not name. It holds 11 reactions and 7 genes.

- UTP + Glucose-1-phosphate ⇌ PPi + UDP-glucose in the cytosol. UTP:alpha-D-glucose-1-phosphate uridylyltransferase (EC 2.7.7.64, 2.7.7.9), encoded by APHX01000020_1_4 or APHX01000050_1_28 or APHX01000056_1_22.
- Glucose-1-phosphate ⇌ D-glucose-6-phosphate in the cytosol. alpha-D-Glucose 1-phosphate 1,6-phosphomutase (EC 5.4.2.2), encoded by APHX01000006_1_14.
- D-glucose-6-phosphate ⇌ D-fructose-6-phosphate in the cytosol. D-glucose-6-phosphate aldose-ketose-isomerase (EC 5.3.1.9), encoded by APHX01000078_1_6 or APHX01000088_1_22.
- beta-D-Glucose 6-phosphate ⇌ D-fructose-6-phosphate in the cytosol. beta-D-Glucose 6-phosphate ketol-isomerase (EC 5.3.1.9), encoded by APHX01000078_1_6 or APHX01000088_1_22.
- D-glucose-6-phosphate ⇌ beta-D-Glucose 6-phosphate in the cytosol. alpha-D-Glucose 6-phosphate ketol-isomerase (EC 5.3.1.9), encoded by APHX01000078_1_6 or APHX01000088_1_22.
- Glucose-1-phosphate ⇌ beta-D-Glucose 6-phosphate in the cytosol. alpha-D-glucose 1,6-phosphomutase (EC 5.4.2.2), encoded by APHX01000006_1_14.
- Ribose 1-phosphate ⇌ ribose-5-phosphate in the cytosol. D-Ribose 1,5-phosphomutase (EC 5.4.2.2), encoded by APHX01000006_1_14 or APHX01000031_1_2.
- alpha-D-Hexose 1-phosphate ⇌ alpha-D-Hexose 6-phosphate in the cytosol. alpha-D-Hexose 1-phosphate 1,6-phosphomutase (EC 5.4.2.2), encoded by APHX01000006_1_14.
- UTP + beta-L-Arabinose 1-phosphate ⇌ PPi + UDP-L-arabinose in the cytosol. UTP:beta-L-arabinose-1-phosphate uridylyltransferase (EC 2.7.7.64, 2.7.7.9), encoded by APHX01000020_1_4 or APHX01000050_1_28 or APHX01000056_1_22.
- Ribose 1-phosphate ⇌ alpha-D-Ribose 5-phosphate in the cytosol. D-Ribose 1,5-phosphomutase (EC 5.4.2.2), encoded by APHX01000006_1_14 or APHX01000031_1_2.
- 6-O-phosphonato-alpha-D-glucopyranose ⇌ 6-O-phosphonato-beta-D-fructofuranose in the cytosol. alpha-D-Glucose 6-phosphate ketol-isomerase (EC 5.3.1.9), encoded by APHX01000078_1_6 or APHX01000088_1_22.

Genes: APHX01000020_1_4, APHX01000050_1_28, APHX01000056_1_22, APHX01000078_1_6, APHX01000088_1_22, APHX01000006_1_14, APHX01000031_1_2